1196169.3 (emmamglass/PATHGENN): Monoterpenoid biosynthesis
Organism: Listeria monocytogenes serotype 1/2a str. 10-0933
3 reactions and 1 gene.
The model file names no subsystems; reactions are grouped by the subsystem or pathway that their identifiers have in BiGG, VMH, KEGG or MetaCyc, so a group may be only a fragment of its pathway.

- Limonene + NADPH + O2 + H+ -> (-)-trans-Carveol + H2O + NADP in the cytosol. (-)-Limonene,NADPH:oxygen oxidoreductase (6-hydroxylating) (EC 1.14.13.48), encoded by ag:AAC25032.
- NADP + (-)-trans-Carveol <-> Carvol + NADPH + H+ in the cytosol. Carveol Dehydrogenase (EC 1.1.1.243), encoded by ag:AAC25032.
- NADPH + O2 + H+ + Limonene -> Perillyl alcohol + H2O + NADP in the cytosol. (-)-Limonene,NADPH:oxygen oxidoreductase (7-hydroxylating) (EC 1.14.13.49), encoded by ag:AAC25032.